One subsystem of ecModel (SysBioChalmers/EnzymeConstrained_humanModels), a genome-scale metabolic model of Homo sapiens: 29 reactions and 1 gene.

1. (No1)
   [ACP] [cytosol] + propanoyl-CoA [cytosol] + 6.6138e-11 prot_P49327 [extracellular] → CoA [cytosol] + propanoyl-[ACP] [cytosol]
   Genes: FASN

2. (No1)
   H+ [cytosol] + malonyl-[ACP] [cytosol] + propanoyl-[ACP] [cytosol] + 6.6138e-11 prot_P49327 [extracellular] → [ACP] [cytosol] + 3-oxopentanoyl-[ACP] [cytosol] + CO2 [cytosol]
   Genes: FASN

3. (No1)
   3-oxopentanoyl-[ACP] [cytosol] + H+ [cytosol] + NADPH [cytosol] + 8.0585e-07 prot_P49327 [extracellular] → 3-hydroxypentanoyl-[ACP] [cytosol] + NADP+ [cytosol]
   Genes: FASN

4. (No1)
   3-hydroxypentanoyl-[ACP] [cytosol] + 6.6138e-11 prot_P49327 [extracellular] → (2E)-pentenoyl-[ACP] [cytosol] + H2O [cytosol]
   Genes: FASN

5. (No1)
   (2E)-pentenoyl-[ACP] [cytosol] + H+ [cytosol] + NADPH [cytosol] + 8.0585e-07 prot_P49327 [extracellular] → NADP+ [cytosol] + pentanoyl-[ACP] [cytosol]
   Genes: FASN

6. (No1)
   H+ [cytosol] + malonyl-[ACP] [cytosol] + pentanoyl-[ACP] [cytosol] + 6.6138e-11 prot_P49327 [extracellular] → [ACP] [cytosol] + 3-oxoheptanoyl-[ACP] [cytosol] + CO2 [cytosol]
   Genes: FASN

7. (No1)
   3-oxoheptanoyl-[ACP] [cytosol] + H+ [cytosol] + NADPH [cytosol] + 8.0585e-07 prot_P49327 [extracellular] → 3-hydroxyheptanoyl-[ACP] [cytosol] + NADP+ [cytosol]
   Genes: FASN

8. (No1)
   3-hydroxyheptanoyl-[ACP] [cytosol] + 6.6138e-11 prot_P49327 [extracellular] → (2E)-heptenoyl-[ACP] [cytosol] + H2O [cytosol]
   Genes: FASN

9. (No1)
   (2E)-heptenoyl-[ACP] [cytosol] + H+ [cytosol] + NADPH [cytosol] + 8.0585e-07 prot_P49327 [extracellular] → heptanoyl-[ACP] [cytosol] + NADP+ [cytosol]
   Genes: FASN

10. (No1)
   H+ [cytosol] + heptanoyl-[ACP] [cytosol] + malonyl-[ACP] [cytosol] + 6.6138e-11 prot_P49327 [extracellular] → [ACP] [cytosol] + 3-oxononanoyl-[ACP] [cytosol] + CO2 [cytosol]
   Genes: FASN

11. (No1)
   3-oxononanoyl-[ACP] [cytosol] + H+ [cytosol] + NADPH [cytosol] + 8.0585e-07 prot_P49327 [extracellular] → 3-hydroxynonanoyl-[ACP] [cytosol] + NADP+ [cytosol]
   Genes: FASN

12. (No1)
   3-hydroxynonanoyl-[ACP] [cytosol] + 6.6138e-11 prot_P49327 [extracellular] → (2E)-nonenoyl-[ACP] [cytosol] + H2O [cytosol]
   Genes: FASN

13. (No1)
   (2E)-nonenoyl-[ACP] [cytosol] + H+ [cytosol] + NADPH [cytosol] + 8.0585e-07 prot_P49327 [extracellular] → NADP+ [cytosol] + nonanoyl-[ACP] [cytosol]
   Genes: FASN

14. (No1)
   H+ [cytosol] + malonyl-[ACP] [cytosol] + nonanoyl-[ACP] [cytosol] + 6.6138e-11 prot_P49327 [extracellular] → [ACP] [cytosol] + 3-oxoundecanoyl-[ACP] [cytosol] + CO2 [cytosol]
   Genes: FASN

15. (No1)
   3-oxoundecanoyl-[ACP] [cytosol] + H+ [cytosol] + NADPH [cytosol] + 8.0585e-07 prot_P49327 [extracellular] → 3-hydroxyundecanoyl-[ACP] [cytosol] + NADP+ [cytosol]
   Genes: FASN

16. (No1)
   3-hydroxyundecanoyl-[ACP] [cytosol] + 6.6138e-11 prot_P49327 [extracellular] → (2E)-undecenoyl-[ACP] [cytosol] + H2O [cytosol]
   Genes: FASN

17. (No1)
   (2E)-undecenoyl-[ACP] [cytosol] + H+ [cytosol] + NADPH [cytosol] + 8.0585e-07 prot_P49327 [extracellular] → NADP+ [cytosol] + undecanoyl-[ACP] [cytosol]
   Genes: FASN

18. (No1)
   H+ [cytosol] + malonyl-[ACP] [cytosol] + undecanoyl-[ACP] [cytosol] + 6.6138e-11 prot_P49327 [extracellular] → [ACP] [cytosol] + 3-oxotridecanoyl-[ACP] [cytosol] + CO2 [cytosol]
   Genes: FASN

19. (No1)
   3-oxotridecanoyl-[ACP] [cytosol] + H+ [cytosol] + NADPH [cytosol] + 8.0585e-07 prot_P49327 [extracellular] → 3-hydroxytridecanoyl-[ACP] [cytosol] + NADP+ [cytosol]
   Genes: FASN

20. (No1)
   3-hydroxytridecanoyl-[ACP] [cytosol] + 6.6138e-11 prot_P49327 [extracellular] → (2E)-tridecenoyl-[ACP] [cytosol] + H2O [cytosol]
   Genes: FASN

21. (No1)
   (2E)-tridecenoyl-[ACP] [cytosol] + H+ [cytosol] + NADPH [cytosol] + 8.0585e-07 prot_P49327 [extracellular] → NADP+ [cytosol] + tridecanoyl-[ACP] [cytosol]
   Genes: FASN

22. (No1)
   H+ [cytosol] + malonyl-[ACP] [cytosol] + tridecanoyl-[ACP] [cytosol] + 6.6138e-11 prot_P49327 [extracellular] → [ACP] [cytosol] + 3-oxopentadecanoyl-[ACP] [cytosol] + CO2 [cytosol]
   Genes: FASN

23. (No1)
   3-oxopentadecanoyl-[ACP] [cytosol] + H+ [cytosol] + NADPH [cytosol] + 8.0585e-07 prot_P49327 [extracellular] → 3-hydroxypentadecanoyl-[ACP] [cytosol] + NADP+ [cytosol]
   Genes: FASN

24. (No1)
   3-hydroxypentadecanoyl-[ACP] [cytosol] + 6.6138e-11 prot_P49327 [extracellular] → (2E)-pentadecenoyl-[ACP] [cytosol] + H2O [cytosol]
   Genes: FASN

25. (No1)
   (2E)-pentadecenoyl-[ACP] [cytosol] + H+ [cytosol] + NADPH [cytosol] + 8.0585e-07 prot_P49327 [extracellular] → NADP+ [cytosol] + pentadecanoyl-[ACP] [cytosol]
   Genes: FASN

26. (No1)
   H+ [cytosol] + malonyl-[ACP] [cytosol] + pentadecanoyl-[ACP] [cytosol] + 6.6138e-11 prot_P49327 [extracellular] → [ACP] [cytosol] + 3-oxoheptadecanoyl-[ACP] [cytosol] + CO2 [cytosol]
   Genes: FASN

27. (No1)
   3-oxoheptadecanoyl-[ACP] [cytosol] + H+ [cytosol] + NADPH [cytosol] + 8.0585e-07 prot_P49327 [extracellular] → 3-hydroxyheptadecanoyl-[ACP] [cytosol] + NADP+ [cytosol]
   Genes: FASN

28. (No1)
   3-hydroxyheptadecanoyl-[ACP] [cytosol] + 6.6138e-11 prot_P49327 [extracellular] → (2E)-heptadecenoyl-[ACP] [cytosol] + H2O [cytosol]
   Genes: FASN

29. (No1)
   (2E)-heptadecenoyl-[ACP] [cytosol] + H+ [cytosol] + NADPH [cytosol] + 8.0585e-07 prot_P49327 [extracellular] → heptadecanoyl-[ACP] [cytosol] + NADP+ [cytosol]
   Genes: FASN

Subsystem: Fatty acid biosynthesis (odd-chain)